bin14.fa_assembly.RAST.mdl (vicru93/Community-scale-metabolic-modelling-in-AD): Amino sugar and nucleotide sugar metabolism
Organism: an organism or community that the file does not name
5 reactions and 1 gene.
The model file names no subsystems; reactions are grouped by the subsystem or pathway that their identifiers have in BiGG, VMH, KEGG or MetaCyc, so a group may be only a fragment of its pathway.

reaction | equation | compartment | EC | gene rule | PMID
rxn01485_c0: D-Glucosamine 1-phosphate 1,6-phosphomutase | D-Glucosamine1-phosphate ⇌ D-Glucosamine phosphate | cytosol | 5.4.2.10 | bin14.fa_assembly.RAST.CDS.1829 | -
rxn03638_c0: Acetyl-CoA:D-glucosamine-1-phosphate N-acetyltransferase | Acetyl-CoA + D-Glucosamine1-phosphate → N-Acetyl-D-glucosamine1-phosphate + CoA + H+ | cytosol | 2.3.1.157 | - | -
rxn00293_c0: UTP:N-acetyl-alpha-D-glucosamine-1-phosphate uridylyltransferase | UTP + N-Acetyl-D-glucosamine1-phosphate → PPi + UDP-N-acetylglucosamine | cytosol | 2.7.7.23 | - | -
rxn00461_c0: Phosphoenolpyruvate:UDP-N-acetyl-D-glucosamine 1-carboxyvinyl-transferase | UDP-N-acetylglucosamine + Phosphoenolpyruvate → Phosphate + UDP-N-acetylglucosamine enolpyruvate | cytosol | 2.5.1.7 | - | -
rxn02285_c0: UDP-N-acetylmuramate:NADP+ oxidoreductase | UDP-N-acetylglucosamine enolpyruvate + NADPH + H+ → NADP + UDP-MurNAc | cytosol | 1.3.1.98, 1.1.1.158 | - | -